Pathway: Pantothenate and CoA biosynthesis - Streptococcus suis P1/7 (serotype 2)
KEGG pathway ssi00770
Organism: Streptococcus suis P1/7 (serotype 2) (Prokaryotes > Bacteria > Bacilli > Streptococcus)
The steps and any description are KEGG's general ones. This genome's genes are matched to them by orthology.
Class: Metabolism > Metabolism of cofactors and vitamins

Coenzyme A biosynthesis, pantothenate => CoA (module M00120, complete in this genome)
1) Pantothenate => D-4'-Phosphopantothenate. ATP + Pantothenate <=> ADP + D-4'-Phosphopantothenate (R03018, EC 2.7.1.33). Catalysed by type I pantothenate kinase: coaA (SSU0939).
2) D-4'-Phosphopantothenate => (R)-4'-Phosphopantothenoyl-L-cysteine. CTP + D-4'-Phosphopantothenate + L-Cysteine <=> CMP + Diphosphate + (R)-4'-Phosphopantothenoyl-L-cysteine (R04231, EC 6.3.2.5). Catalysed by phosphopantothenate---cysteine ligase (CTP): dpfB (SSU0647).
3) (R)-4'-Phosphopantothenoyl-L-cysteine => Pantetheine 4'-phosphate. (R)-4'-Phosphopantothenoyl-L-cysteine <=> Pantetheine 4'-phosphate + CO2 (R03269, EC 4.1.1.36). Catalysed by phosphopantothenoylcysteine decarboxylase: coaC (SSU0646).
4) Pantetheine 4'-phosphate <=> Dephospho-CoA. ATP + Pantetheine 4'-phosphate <=> Diphosphate + Dephospho-CoA (R03035, EC 2.7.7.3). Catalysed by pantetheine-phosphate adenylyltransferase: coaD (SSU1491).
5) Dephospho-CoA => CoA. ATP + Dephospho-CoA <=> ADP + CoA (R00130, EC 2.7.1.24). Catalysed by dephospho-CoA kinase: coaE (SSU1223).

Further reactions
- 2-Dehydropantoate <=> (R)-Pantoate. (R)-Pantoate + NADP+ <=> 2-Dehydropantoate + NADPH + H+ (R02472, EC 1.1.1.169). Catalysed by 2-dehydropantoate 2-reductase: SSU1157.
- L-Valine <=> 3-Methyl-2-oxobutanoic acid. L-Valine + 2-Oxoglutarate <=> 3-Methyl-2-oxobutanoic acid + L-Glutamate (R01214, EC 2.6.1.42). Catalysed by branched-chain amino acid aminotransferase: SSU0719.
- CoA + Apo-[acyl-carrier protein] => Acyl-carrier protein + Adenosine 3',5'-bisphosphate. CoA + Apo-[acyl-carrier protein] <=> Adenosine 3',5'-bisphosphate + Acyl-carrier protein (R01625, EC 2.7.8.7). Catalysed by holo-[acyl-carrier protein] synthase: acpS (SSU1614).
- Pyruvate => (S)-2-Acetolactate. (S)-2-Acetolactate + CO2 <=> 2 Pyruvate (R00226, EC 2.2.1.6). Catalysed by acetolactate synthase I/II/III large subunit: alsS (SSU1682); acetolactate synthase I/III small subunit: ilvH (SSU1681).
- (S)-2-Acetolactate => (R)-2,3-Dihydroxy-3-methylbutanoate. (R)-2,3-Dihydroxy-3-methylbutanoate + NADP+ <=> (S)-2-Acetolactate + NADPH + H+ (R04439, EC 1.1.1.86). Catalysed by ketol-acid reductoisomerase: ilvC (SSU1680).
- (R)-2,3-Dihydroxy-3-methylbutanoate => 3-Methyl-2-oxobutanoic acid. (R)-2,3-Dihydroxy-3-methylbutanoate <=> 3-Methyl-2-oxobutanoic acid + H2O (R04441, EC 4.2.1.9). Catalysed by dihydroxy-acid dehydratase: ilvD (SSU1686).
- Pantetheine => Pantetheine 4'-phosphate. ATP + Pantetheine <=> ADP + Pantetheine 4'-phosphate (R02971, EC 2.7.1.33). Catalysed by type I pantothenate kinase: coaA.
- N-((R)-Pantothenoyl)-L-cysteine => (R)-4'-Phosphopantothenoyl-L-cysteine. ATP + N-((R)-Pantothenoyl)-L-cysteine <=> ADP + (R)-4'-Phosphopantothenoyl-L-cysteine (R04391, EC 2.7.1.33). Catalysed by type I pantothenate kinase: coaA.

Modules complete in this genome
- Valine/isoleucine biosynthesis, pyruvate => valine / 2-oxobutanoate => isoleucine (M00019)
- Coenzyme A biosynthesis, pantothenate => CoA (M00120)
